Pathway: Metabolic pathways - Pseudomonas pergaminensis (part 4 of 8)
KEGG pathway ppeg01100
Organism: Pseudomonas pergaminensis (Prokaryotes > Bacteria > other Gammaproteobacteria > Pseudomonas)
Derived from the reference map by orthology, which does not show that the pathway is active here.
Only part of this genome's gene assignments is listed here.

[UDP-MurNAc biosynthesis, anhMurNAc => UDP-MurNAc (module M00996, complete in this genome)]
2. N-Acetylmuramic acid 6-phosphate <=> N-Acetylmuramate. N-Acetylmuramic acid 6-phosphate + H2O <=> N-Acetylmuramate + Orthophosphate (R11785, EC 3.1.3.105). Catalysed by N-acetyl-D-muramate 6-phosphate phosphatase: mupP (KUA23_08475).
3. N-Acetylmuramate <=> N-Acetylmuramic acid alpha-1-phosphate. Reaction R11024.
4. N-Acetylmuramic acid alpha-1-phosphate <=> UDP-N-acetylmuramate. N-Acetylmuramic acid alpha-1-phosphate + UTP <=> UDP-N-acetylmuramate + Diphosphate (R11025, EC 2.7.7.99). Catalysed by N-acetyl-alpha-D-muramate 1-phosphate uridylyltransferase: murU (KUA23_27250).

[Cysteine biosynthesis, serine => cysteine (module M00021, complete in this genome)]
1. L-Serine <=> O-Acetyl-L-serine. L-Serine + Acetyl-CoA <=> O-Acetyl-L-serine + CoA (R00586, EC 2.3.1.30). Catalysed by serine O-acetyltransferase: cysE (KUA23_24870).
2. O-Acetyl-L-serine + Hydrogen sulfide <=> L-Cysteine. O-Acetyl-L-serine + Hydrogen sulfide <=> L-Cysteine + Acetate (R00897, EC 2.5.1.47). Catalysed by cysteine synthase: KUA23_22540.

[CMP-KDO biosynthesis, ribulose-5P => CMP-KDO (module M00063, complete in this genome)]
1. D-Ribulose 5-phosphate <=> D-Arabinose 5-phosphate. Reaction R01530.
2. D-Arabinose 5-phosphate <=> 3-Deoxy-D-manno-octulosonate 8-phosphate. 3-Deoxy-D-manno-octulosonate 8-phosphate + Orthophosphate <=> Phosphoenolpyruvate + D-Arabinose 5-phosphate + H2O (R03254, EC 2.5.1.55). Catalysed by 2-dehydro-3-deoxyphosphooctonate aldolase (KDO 8-P synthase): kdsA (KUA23_06525).
3. 3-Deoxy-D-manno-octulosonate 8-phosphate <=> 3-Deoxy-D-manno-octulosonate. Reaction R03350.
4. 3-Deoxy-D-manno-octulosonate <=> CMP-3-deoxy-D-manno-octulosonate. CTP + 3-Deoxy-D-manno-octulosonate <=> Diphosphate + CMP-3-deoxy-D-manno-octulosonate (R03351, EC 2.7.7.38). Catalysed by 3-deoxy-manno-octulosonate cytidylyltransferase (CMP-KDO synthetase): kdsB (KUA23_17770).

[Cysteine biosynthesis, homocysteine + serine => cysteine (module M00338, complete in this genome)]
1. L-Serine + L-Homocysteine <=> L-Cystathionine. L-Serine + L-Homocysteine <=> L-Cystathionine + H2O (R01290, EC 4.2.1.22). Catalysed by cystathionine beta-synthase: KUA23_16230.
2. L-Cystathionine <=> L-Cysteine. L-Cystathionine + H2O <=> L-Cysteine + Ammonia + 2-Oxobutanoate (R01001, EC 4.4.1.1). Catalysed by cystathionine gamma-lyase: KUA23_16235.

[Glutathione biosynthesis, glutamate => glutathione (module M00118, complete in this genome)]
1. L-Glutamate <=> gamma-L-Glutamyl-L-cysteine. ATP + L-Glutamate + L-Cysteine <=> ADP + Orthophosphate + gamma-L-Glutamyl-L-cysteine (R00894, EC 6.3.2.2). Catalysed by glutamate---cysteine ligase: gshA (KUA23_01225).
2. gamma-L-Glutamyl-L-cysteine <=> Glutathione. ATP + gamma-L-Glutamyl-L-cysteine + Glycine <=> ADP + Orthophosphate + Glutathione (R00497, EC 6.3.2.3). Catalysed by glutathione synthase: gshB (KUA23_28140).

[Assimilatory sulfate reduction, sulfate => H2S (module M00176, complete in this genome)]
1. Sulfate <=> Adenylyl sulfate. ATP + Sulfate <=> Diphosphate + Adenylyl sulfate (R00529, EC 2.7.7.4). Catalysed by bifunctional enzyme CysN/CysC: cysN (KUA23_04020); sulfate adenylyltransferase subunit 2: cysD (KUA23_04015).
2. Adenylyl sulfate <=> 3'-Phosphoadenylyl sulfate. ATP + Adenylyl sulfate <=> ADP + 3'-Phosphoadenylyl sulfate (R00509, EC 2.7.1.25). Catalysed by adenylylsulfate kinase: cysC (KUA23_02470), cysC (KUA23_10300); bifunctional enzyme CysN/CysC: cysN.
3. 3'-Phosphoadenylyl sulfate <=> Sulfite. Reaction R02021.
4. Sulfite <=> Hydrogen sulfide. Reaction R00858 or R00859.

[Anthranilate degradation, anthranilate => catechol (module M00637, complete in this genome)]
1. Anthranilate <=> Catechol. Anthranilate + Oxygen + NADH + H+ <=> Catechol + Ammonia + CO2 + NAD+ (R00823, EC 1.14.12.1). Catalysed by anthranilate 1,2-dioxygenase (deaminating, decarboxylating) large subunit: antA (KUA23_25355); anthranilate 1,2-dioxygenase (deaminating, decarboxylating) small subunit: antB (KUA23_25360); anthranilate 1,2-dioxygenase reductase component: antC (KUA23_25365). Alternatively: Anthranilate + Oxygen + NADPH + H+ <=> Catechol + Ammonia + CO2 + NADP+ (R00825, EC 1.14.12.1). Catalysed by anthranilate 1,2-dioxygenase (deaminating, decarboxylating) large subunit: antA; anthranilate 1,2-dioxygenase (deaminating, decarboxylating) small subunit: antB; anthranilate 1,2-dioxygenase reductase component: antC.

[Proline degradation, proline => glutamate (module M00970, complete in this genome)]
1. L-Proline <=> (S)-1-Pyrroline-5-carboxylate. L-Proline + Quinone <=> (S)-1-Pyrroline-5-carboxylate + Hydroquinone (R01253, EC 1.5.5.2). Catalysed by RHH-type transcriptional regulator, proline utilization regulon repressor / proline dehydrogenase / delta 1-pyrroline-5-carboxylate dehydrogenase: putA (KUA23_02305).
2. (S)-1-Pyrroline-5-carboxylate <=> L-Glutamate 5-semialdehyde. L-Glutamate 5-semialdehyde <=> (S)-1-Pyrroline-5-carboxylate + H2O (R03314). Non-enzymatic.
3. L-Glutamate 5-semialdehyde <=> L-Glutamate. L-Glutamate 5-semialdehyde + NADP+ + H2O <=> L-Glutamate + NADPH + H+ (R13148, EC 1.2.1.88). Catalysed by RHH-type transcriptional regulator, proline utilization regulon repressor / proline dehydrogenase / delta 1-pyrroline-5-carboxylate dehydrogenase: putA.

[Tetrahydrofolate biosynthesis, GTP => THF (module M00126, partly present)]
1. GTP <=> Formamidopyrimidine nucleoside triphosphate. Reaction R00428 (folE, folE2), as in step 1 of module M00988.
2. Formamidopyrimidine nucleoside triphosphate <=> 2,5-Diaminopyrimidine nucleoside triphosphate. Reaction R05046 (folE, folE2), as in step 2 of module M00988.
3. 2,5-Diaminopyrimidine nucleoside triphosphate <=> 2,5-Diamino-6-(5'-triphosphoryl-3',4'-trihydroxy-2'-oxopentyl)-amino-4-oxopyrimidine. Reaction R05048 (folE, folE2), as in step 3 of module M00988.
4. 2,5-Diamino-6-(5'-triphosphoryl-3',4'-trihydroxy-2'-oxopentyl)-amino-4-oxopyrimidine <=> 7,8-Dihydroneopterin 3'-triphosphate. Reaction R04639 (folE, folE2), as in step 4 of module M00988.
5. 7,8-Dihydroneopterin 3'-triphosphate <=> Dihydroneopterin phosphate. Reaction R04638.
6. Dihydroneopterin phosphate <=> 7,8-Dihydroneopterin. Reaction R04621.
Alternative to steps 5-6: 7,8-Dihydroneopterin 3'-triphosphate <=> 7,8-Dihydroneopterin. 7,8-Dihydroneopterin 3'-triphosphate + 3 H2O <=> 7,8-Dihydroneopterin + 3 Orthophosphate (R04620, EC 3.1.3.1). Catalysed by alkaline phosphatase D: KUA23_04275, KUA23_09685.
7. 7,8-Dihydroneopterin <=> 6-(Hydroxymethyl)-7,8-dihydropterin. 7,8-Dihydroneopterin <=> Glycolaldehyde + 6-(Hydroxymethyl)-7,8-dihydropterin (R03504, EC 4.1.2.25). Catalysed by 7,8-dihydroneopterin aldolase/epimerase/oxygenase: folB (KUA23_27320).
8. 6-(Hydroxymethyl)-7,8-dihydropterin <=> 6-Hydroxymethyl-7,8-dihydropterin diphosphate. ATP + 6-(Hydroxymethyl)-7,8-dihydropterin <=> AMP + 6-Hydroxymethyl-7,8-dihydropterin diphosphate (R03503, EC 2.7.6.3). Catalysed by 2-amino-4-hydroxy-6-hydroxymethyldihydropteridine diphosphokinase: folK (KUA23_25590), folK (KUA23_27315).
9. From the product of step 7: 6-(Hydroxymethyl)-7,8-dihydropterin <=> Dihydropteroate. 6-(Hydroxymethyl)-7,8-dihydropterin + 4-Aminobenzoate <=> Dihydropteroate + H2O (R03066, EC 2.5.1.15). Catalysed by dihydropteroate synthase: folP (KUA23_25695).
10. From the product of step 8: 6-Hydroxymethyl-7,8-dihydropterin diphosphate <=> Dihydropteroate. 6-Hydroxymethyl-7,8-dihydropterin diphosphate + 4-Aminobenzoate <=> Diphosphate + Dihydropteroate (R03067, EC 2.5.1.15). Catalysed by dihydropteroate synthase: folP.
11. Dihydropteroate <=> Dihydrofolate. ATP + Dihydropteroate + L-Glutamate <=> ADP + Orthophosphate + Dihydrofolate (R02237, EC 6.3.2.12, 6.3.2.17). Catalysed by dihydrofolate synthase / folylpolyglutamate synthase: folC (KUA23_20295).
12. Dihydrofolate <=> Tetrahydrofolate. Tetrahydrofolate + NAD+ <=> Dihydrofolate + NADH + H+ (R00936, EC 1.5.1.3). Catalysed by dihydromonapterin reductase / dihydrofolate reductase: folM (KUA23_25160). Alternatively: Tetrahydrofolate + NADP+ <=> Dihydrofolate + NADPH + H+ (R00939, EC 1.5.1.3). Catalysed by dihydromonapterin reductase / dihydrofolate reductase: folM.

[Pentose phosphate pathway (Pentose phosphate cycle) (module M00004, partly present)]
1. beta-D-Glucose 6-phosphate <=> D-Glucono-1,5-lactone 6-phosphate. Reaction R02736 (zwf), as in step 1 of module M00006. Alternatively: Reaction R10907 (zwf), as in step 1 of module M00006.
2. D-Glucono-1,5-lactone 6-phosphate <=> 6-Phospho-D-gluconate. Reaction R02035 (pgl, KUA23_16720), as in step 2 of module M00006.
3. 6-Phospho-D-gluconate <=> D-Ribulose 5-phosphate. Reaction R01528 (gnd), as in step 3 of module M00006. Alternatively: Reaction R10221 (gnd), as in step 3 of module M00006.
4. D-Ribulose 5-phosphate <=> D-Xylulose 5-phosphate. Reaction R01529 (rpe), as in step 4 of module M00007.
5. From the product of step 3: D-Ribulose 5-phosphate <=> D-Ribose 5-phosphate. Reaction R01056 (rpiA, rpiB), as in step 5 of module M00007.
6. D-Ribose 5-phosphate + D-Xylulose 5-phosphate <=> Sedoheptulose 7-phosphate + D-Glyceraldehyde 3-phosphate. Reaction R01641 (KUA23_17560), as in step 3 of module M00007.
7. Sedoheptulose 7-phosphate + D-Glyceraldehyde 3-phosphate <=> D-Erythrose 4-phosphate + D-Fructose 6-phosphate. Reaction R08575.
8. D-Erythrose 4-phosphate + D-Xylulose 5-phosphate <=> D-Fructose 6-phosphate + D-Glyceraldehyde 3-phosphate. Reaction R01067 (KUA23_17560), as in step 1 of module M00007.
9. D-Fructose 6-phosphate <=> alpha-D-Glucose 6-phosphate. alpha-D-Glucose 6-phosphate <=> D-Fructose 6-phosphate (R13199, EC 5.3.1.9). Catalysed by glucose-6-phosphate isomerase: pgi (KUA23_25605).
10. alpha-D-Glucose 6-phosphate <=> beta-D-Glucose 6-phosphate (R02739, EC 5.3.1.9). Catalysed by glucose-6-phosphate isomerase: pgi.

[Cobalamin biosynthesis, aerobic, uroporphyrinogen III => precorrin 2 => cobyrinate a,c-diamide (module M00925, partly present)]
1. Uroporphyrinogen III <=> Precorrin 2. Reaction R03194 (cysG, cobA, KUA23_30325), as in step 6 of module M00846.
2. Precorrin 2 <=> Precorrin 3A. S-Adenosyl-L-methionine + Precorrin 2 <=> S-Adenosyl-L-homocysteine + Precorrin 3A + H+ (R03948, EC 2.1.1.130). Catalysed by precorrin-2/cobalt-factor-2 C20-methyltransferase: KUA23_03175.
3. Precorrin 3A <=> Precorrin 3B. Precorrin 3A + Oxygen + NADH + H+ <=> Precorrin 3B + NAD+ + H2O (R05217, EC 1.14.13.83). Catalysed by precorrin-3B synthase: cobG (KUA23_03165).
4. Precorrin 3B <=> Precorrin 4. S-Adenosyl-L-methionine + Precorrin 3B <=> S-Adenosyl-L-homocysteine + Precorrin 4 (R05180, EC 2.1.1.131). Catalysed by cobalt-precorrin 5A hydrolase / cobalt-factor III methyltransferase / precorrin-3B C17-methyltransferase: cobJ (KUA23_03180).
5. Precorrin 4 <=> Precorrin 5. S-Adenosyl-L-methionine + Precorrin 4 <=> S-Adenosyl-L-homocysteine + Precorrin 5 (R05181, EC 2.1.1.133). Catalysed by precorrin-4/cobalt-precorrin-4 C11-methyltransferase: cobM (KUA23_12480).
6. Precorrin 5 <=> Precorrin 6X. Precorrin 6X + Acetate + S-Adenosyl-L-homocysteine <=> Precorrin 5 + S-Adenosyl-L-methionine + H2O (R05219, EC 2.1.1.152). Catalysed by precorrin-6A synthase: cobF (KUA23_11260).
7. Precorrin 6X <=> Precorrin 6Y. Precorrin 6Y + NADP+ <=> Precorrin 6X + NADPH + H+ (R05150, EC 1.3.1.54). Catalysed by precorrin-6A/cobalt-precorrin-6A reductase: KUA23_03155.
8. Precorrin 6Y <=> Precorrin 8X. 2 S-Adenosyl-L-methionine + Precorrin 6Y <=> 2 S-Adenosyl-L-homocysteine + Precorrin 8X + CO2 (R05149, EC 2.1.1.132). Catalysed by precorrin-6B C5,15-methyltransferase / cobalt-precorrin-6B C5,C15-methyltransferase: cbiE (KUA23_03160).
9. Precorrin 8X <=> Hydrogenobyrinate (R05177, EC 5.4.99.61). Catalysed by precorrin-8X/cobalt-precorrin-8 methylmutase: KUA23_03170.
10. Hydrogenobyrinate <=> Hydrogenobyrinate a,c diamide. Hydrogenobyrinate + 2 L-Glutamine + 2 ATP + 2 H2O <=> Hydrogenobyrinate a,c diamide + 2 Orthophosphate + 2 L-Glutamate + 2 ADP (R05224, EC 6.3.5.9). Catalysed by cobyrinic acid a,c-diamide synthase: KUA23_21890.
11. Hydrogenobyrinate a,c diamide <=> Cob(II)yrinate a,c diamide. Hydrogenobyrinate a,c diamide + Cobalt ion + ATP + H2O <=> Cob(II)yrinate a,c diamide + Orthophosphate + ADP + H+ (R05227, EC 6.6.1.2). Catalysed by cobaltochelatase CobN: cobN (KUA23_12505).

[Cobalamin biosynthesis, anaerobic, uroporphyrinogen III => sirohydrochlorin => cobyrinate a,c-diamide (module M00924, partly present)]
1. Uroporphyrinogen III <=> Precorrin 2. Reaction R03194 (cysG, cobA, KUA23_30325), as in step 6 of module M00846.
2. Precorrin 2 <=> Sirohydrochlorin. Reaction R03947 (cysG), as in step 7 of module M00846.
3. Sirohydrochlorin <=> Cobalt-sirohydrochlorin. Reaction R05807.
4. Cobalt-sirohydrochlorin <=> Cobalt-factor III. Cobalt-sirohydrochlorin + S-Adenosyl-L-methionine <=> Cobalt-factor III + S-Adenosyl-L-homocysteine (R05808, EC 2.1.1.151). Catalysed by precorrin-2/cobalt-factor-2 C20-methyltransferase: KUA23_03175.
5. Cobalt-factor III <=> Cobalt-precorrin 4. S-Adenosyl-L-methionine + Cobalt-factor III + Reduced acceptor <=> S-Adenosyl-L-homocysteine + Cobalt-precorrin 4 + Acceptor (R11580, EC 2.1.1.272). Catalysed by cobalt-precorrin 5A hydrolase / cobalt-factor III methyltransferase / precorrin-3B C17-methyltransferase: cobJ.
6. Cobalt-precorrin 4 <=> Cobalt-precorrin 5A. Cobalt-precorrin 4 + S-Adenosyl-L-methionine <=> Cobalt-precorrin 5A + S-Adenosyl-L-homocysteine (R05810, EC 2.1.1.271). Catalysed by precorrin-4/cobalt-precorrin-4 C11-methyltransferase: cobM.
7. Cobalt-precorrin 5A <=> Cobalt-precorrin 5B. Cobalt-precorrin 5A + H2O <=> Cobalt-precorrin 5B + Acetaldehyde (R07772, EC 3.7.1.12). Catalysed by cobalt-precorrin 5A hydrolase: KUA23_12485; cobalt-precorrin 5A hydrolase / cobalt-factor III methyltransferase / precorrin-3B C17-methyltransferase: cobJ.
8. Cobalt-precorrin 5B <=> Cobalt-precorrin 6. Reaction R07773.
9. Cobalt-precorrin 6 <=> Cobalt-dihydro-precorrin 6. Cobalt-precorrin 6 + NADH + H+ <=> Cobalt-dihydro-precorrin 6 + NAD+ (R05812, EC 1.3.1.106). Catalysed by precorrin-6A/cobalt-precorrin-6A reductase: KUA23_03155.
10. Cobalt-dihydro-precorrin 6 <=> Cobalt-precorrin 7. Cobalt-dihydro-precorrin 6 + S-Adenosyl-L-methionine <=> Cobalt-precorrin 7 + S-Adenosyl-L-homocysteine + CO2 (R07774, EC 2.1.1.196). Catalysed by precorrin-6B C5,15-methyltransferase / cobalt-precorrin-6B C5,C15-methyltransferase: cbiE.
11. Cobalt-precorrin 7 <=> Cobalt-precorrin 8. Cobalt-precorrin 7 + S-Adenosyl-L-methionine <=> Cobalt-precorrin 8 + S-Adenosyl-L-homocysteine (R07775, EC 2.1.1.289). Catalysed by precorrin-6B C5,15-methyltransferase / cobalt-precorrin-6B C5,C15-methyltransferase: cbiE.
12. Cobalt-precorrin 8 <=> Cobyrinate (R05814, EC 5.4.99.60). Catalysed by precorrin-8X/cobalt-precorrin-8 methylmutase: KUA23_03170.
13. Cobyrinate <=> Cob(II)yrinate a,c diamide. Cobyrinate + 2 L-Glutamine + 2 ATP + 2 H2O <=> Cob(II)yrinate a,c diamide + 2 L-Glutamate + 2 ADP + 2 Orthophosphate (R05815, EC 6.3.5.11). Catalysed by cobyrinic acid a,c-diamide synthase: KUA23_21890.

[Reductive citrate cycle (Arnon-Buchanan cycle) (module M00173, partly present)]
1. Acetyl-CoA <=> Pyruvate. Reaction R01196 or R10866.
2. Pyruvate <=> Phosphoenolpyruvate. ATP + Pyruvate + H2O <=> AMP + Phosphoenolpyruvate + Orthophosphate (R00199, EC 2.7.9.2). Catalysed by pyruvate, water dikinase: ppsA (KUA23_22515).
3. Phosphoenolpyruvate <=> Oxaloacetate. Orthophosphate + Oxaloacetate <=> H2O + Phosphoenolpyruvate + CO2 (R00345, EC 4.1.1.31). Catalysed by phosphoenolpyruvate carboxylase: ppc (KUA23_06275).
Alternative to steps 2-3: Pyruvate <=> Oxaloacetate. ATP + Pyruvate + HCO3- <=> ADP + Orthophosphate + Oxaloacetate (R00344, EC 6.4.1.1). Catalysed by pyruvate carboxylase subunit A: KUA23_29715; pyruvate carboxylase subunit B: oadA (KUA23_29710).
4. Oxaloacetate <=> (S)-Malate. Reaction R00342.
5. (S)-Malate <=> Fumarate. Reaction R01082 (KUA23_24305, KUA23_04605, KUA23_11500, KUA23_21035), as in step 7 of module M00982.
6. Fumarate <=> Succinate. Reaction R02164 (sdhA, KUA23_09400, sdhC, sdhD), as in step 6 of module M00982.
7. Succinate <=> Succinyl-CoA. Reaction R00405 (sucD, sucC), as in step 4 of module M00011.
8. Succinyl-CoA <=> 2-Oxoglutarate. Reaction R01197.
9. 2-Oxoglutarate <=> Isocitrate. Reaction R00267 (icd), as in step 3 of module M00010.
10. Isocitrate <=> cis-Aconitate. Reaction R01900 (acnB, acnA), as in step 2 of module M00010.
11. cis-Aconitate <=> Citrate. Reaction R01325 (acnB, acnA), as in step 2 of module M00010.
12. Citrate <=> (3S)-Citryl-CoA. Reaction R01322.
13. (3S)-Citryl-CoA <=> Oxaloacetate + Acetyl-CoA. Reaction R00354.

[KDO2-lipid A biosynthesis, Raetz pathway, LpxL-LpxM type (module M00060, partly present)]
1. UDP-N-acetyl-alpha-D-glucosamine <=> UDP-3-O-(3-hydroxytetradecanoyl)-N-acetylglucosamine. (3R)-3-Hydroxytetradecanoyl-[acyl-carrier protein] + UDP-N-acetyl-alpha-D-glucosamine <=> Acyl-carrier protein + UDP-3-O-(3-hydroxytetradecanoyl)-N-acetylglucosamine (R04567, EC 2.3.1.129). Catalysed by UDP-N-acetylglucosamine acyltransferase: lpxA (KUA23_06490).
2. UDP-3-O-(3-hydroxytetradecanoyl)-N-acetylglucosamine <=> UDP-3-O-(3-hydroxytetradecanoyl)-D-glucosamine. UDP-3-O-(3-hydroxytetradecanoyl)-N-acetylglucosamine + H2O <=> UDP-3-O-(3-hydroxytetradecanoyl)-D-glucosamine + Acetate (R04587, EC 3.5.1.108). Catalysed by UDP-3-O-[3-hydroxymyristoyl] N-acetylglucosamine deacetylase: lpxC (KUA23_04965).
3. UDP-3-O-(3-hydroxytetradecanoyl)-D-glucosamine <=> UDP-2,3-bis(3-hydroxytetradecanoyl)glucosamine. UDP-3-O-(3-hydroxytetradecanoyl)-D-glucosamine + (3R)-3-Hydroxytetradecanoyl-[acyl-carrier protein] <=> UDP-2,3-bis(3-hydroxytetradecanoyl)glucosamine + Acyl-carrier protein (R04550, EC 2.3.1.191). Catalysed by UDP-3-O-[3-hydroxymyristoyl] glucosamine N-acyltransferase: lpxD (KUA23_06480).
4. UDP-2,3-bis(3-hydroxytetradecanoyl)glucosamine <=> Lipid X. UDP-2,3-bis(3-hydroxytetradecanoyl)glucosamine + H2O <=> UMP + Lipid X (R04549, EC 3.6.1.54). Catalysed by UDP-2,3-diacylglucosamine hydrolase: lpxH (KUA23_19100).
5. UDP-2,3-bis(3-hydroxytetradecanoyl)glucosamine + Lipid X <=> Lipid A disaccharide. UDP-2,3-bis(3-hydroxytetradecanoyl)glucosamine + Lipid X <=> UDP + Lipid A disaccharide (R04606, EC 2.4.1.182). Catalysed by lipid-A-disaccharide synthase: lpxB (KUA23_06495).
6. Lipid A disaccharide <=> 2,3,2'3'-Tetrakis(3-hydroxytetradecanoyl)-D-glucosaminyl-1,6-beta-D-glucosamine 1,4'-bisphosphate. ATP + Lipid A disaccharide <=> ADP + 2,3,2'3'-Tetrakis(3-hydroxytetradecanoyl)-D-glucosaminyl-1,6-beta-D-glucosamine 1,4'-bisphosphate (R04657, EC 2.7.1.130). Catalysed by tetraacyldisaccharide 4'-kinase: lpxK (KUA23_17780).
7. 2,3,2'3'-Tetrakis(3-hydroxytetradecanoyl)-D-glucosaminyl-1,6-beta-D-glucosamine 1,4'-bisphosphate <=> 3-Deoxy-D-manno-octulosonyl-lipid IV(A). 2,3,2'3'-Tetrakis(3-hydroxytetradecanoyl)-D-glucosaminyl-1,6-beta-D-glucosamine 1,4'-bisphosphate + CMP-3-deoxy-D-manno-octulosonate <=> 3-Deoxy-D-manno-octulosonyl-lipid IV(A) + CMP (R04658, EC 2.4.99.12). Catalysed by 3-deoxy-D-manno-octulosonic-acid transferase: waaA (KUA23_02510).
8. 3-Deoxy-D-manno-octulosonyl-lipid IV(A) <=> KDO2-lipid IVA. 3-Deoxy-D-manno-octulosonyl-lipid IV(A) + CMP-3-deoxy-D-manno-octulosonate <=> KDO2-lipid IVA + CMP (R05074, EC 2.4.99.13). Catalysed by 3-deoxy-D-manno-octulosonic-acid transferase: waaA.
9. KDO2-lipid IVA <=> Lauroyl-KDO2-lipid IV(A). Reaction R05146.
10. Lauroyl-KDO2-lipid IV(A) <=> KDO2-lipid A. Reaction R05075.

[C5 isoprenoid biosynthesis, non-mevalonate pathway (module M00096, partly present)]
1. D-Glyceraldehyde 3-phosphate + Pyruvate <=> 1-Deoxy-D-xylulose 5-phosphate. Pyruvate + D-Glyceraldehyde 3-phosphate <=> 1-Deoxy-D-xylulose 5-phosphate + CO2 (R05636, EC 2.2.1.7). Catalysed by 1-deoxy-D-xylulose-5-phosphate synthase: dxs (KUA23_26640).
2. 1-Deoxy-D-xylulose 5-phosphate <=> 2-C-Methyl-D-erythritol 4-phosphate. 2-C-Methyl-D-erythritol 4-phosphate + NADP+ <=> 1-Deoxy-D-xylulose 5-phosphate + NADPH + H+ (R05688, EC 1.1.1.267). Catalysed by 1-deoxy-D-xylulose-5-phosphate reductoisomerase: ispC (KUA23_06460).
3. 2-C-Methyl-D-erythritol 4-phosphate <=> 4-(Cytidine 5'-diphospho)-2-C-methyl-D-erythritol. 2-C-Methyl-D-erythritol 4-phosphate + CTP <=> 4-(Cytidine 5'-diphospho)-2-C-methyl-D-erythritol + Diphosphate (R05633, EC 2.7.7.60). Catalysed by 2-C-methyl-D-erythritol 4-phosphate cytidylyltransferase: ispD (KUA23_06540).
4. 4-(Cytidine 5'-diphospho)-2-C-methyl-D-erythritol <=> 2-Phospho-4-(cytidine 5'-diphospho)-2-C-methyl-D-erythritol. 4-(Cytidine 5'-diphospho)-2-C-methyl-D-erythritol + ATP <=> 2-Phospho-4-(cytidine 5'-diphospho)-2-C-methyl-D-erythritol + ADP (R05634, EC 2.7.1.148). Catalysed by 4-diphosphocytidyl-2-C-methyl-D-erythritol kinase: ispE (KUA23_03885).
5. 2-Phospho-4-(cytidine 5'-diphospho)-2-C-methyl-D-erythritol <=> 2-C-Methyl-D-erythritol 2,4-cyclodiphosphate. 2-Phospho-4-(cytidine 5'-diphospho)-2-C-methyl-D-erythritol <=> 2-C-Methyl-D-erythritol 2,4-cyclodiphosphate + CMP (R05637, EC 4.6.1.12). Catalysed by 2-C-methyl-D-erythritol 2,4-cyclodiphosphate synthase: ispF (KUA23_06560).
6. 2-C-Methyl-D-erythritol 2,4-cyclodiphosphate <=> 1-Hydroxy-2-methyl-2-butenyl 4-diphosphate. 2-C-Methyl-D-erythritol 2,4-cyclodiphosphate + 2 Reduced ferredoxin <=> 1-Hydroxy-2-methyl-2-butenyl 4-diphosphate + H2O + 2 Oxidized ferredoxin (R08689, EC 1.17.7.1). Catalysed by (E)-4-hydroxy-3-methylbut-2-enyl-diphosphate synthase: ispG (KUA23_24805). Alternatively: 1-Hydroxy-2-methyl-2-butenyl 4-diphosphate + H2O + Oxidized flavodoxin <=> 2-C-Methyl-D-erythritol 2,4-cyclodiphosphate + Reduced flavodoxin (R10859, EC 1.17.7.3). Catalysed by (E)-4-hydroxy-3-methylbut-2-enyl-diphosphate synthase: ispG.
7. 1-Hydroxy-2-methyl-2-butenyl 4-diphosphate <=> Isopentenyl diphosphate. 1-Hydroxy-2-methyl-2-butenyl 4-diphosphate + 2 Reduced ferredoxin + 2 H+ <=> Isopentenyl diphosphate + 2 Oxidized ferredoxin + H2O (R05884, EC 1.17.7.4). Catalysed by 4-hydroxy-3-methylbut-2-en-1-yl diphosphate reductase: ispH (KUA23_04075).
8. Isopentenyl diphosphate <=> Dimethylallyl diphosphate. Reaction R01123.

[Methionine biosynthesis, aspartate => homoserine => methionine (module M00017, partly present)]
1. L-Aspartate <=> 4-Phospho-L-aspartate. Reaction R00480 (KUA23_23220), as in step 1 of module M00016.
2. 4-Phospho-L-aspartate <=> L-Aspartate 4-semialdehyde. Reaction R02291 (asd), as in step 2 of module M00016.
3. L-Aspartate 4-semialdehyde <=> L-Homoserine. Reaction R01773 (KUA23_24555), as in step 3 of module M00018. Alternatively: Reaction R01775 (KUA23_24555), as in step 3 of module M00018.
4. L-Homoserine <=> O-Succinyl-L-homoserine. Reaction R01777.
5. O-Succinyl-L-homoserine <=> L-Cystathionine. Reaction R03260.
6. From the product of step 3: L-Homoserine <=> O-Phospho-L-homoserine. Reaction R01771 (thrH, KUA23_00385), as in step 4 of module M00018.
7. O-Phospho-L-homoserine <=> L-Cystathionine. Reaction R13363.
8. L-Cystathionine <=> L-Homocysteine. L-Cystathionine + H2O <=> L-Homocysteine + Ammonia + Pyruvate (R01286, EC 4.4.1.13). Catalysed by cysteine-S-conjugate beta-lyase: metC (KUA23_14495).
9. L-Homocysteine <=> L-Methionine. 5-Methyltetrahydrofolate + L-Homocysteine <=> Tetrahydrofolate + L-Methionine (R00946, EC 2.1.1.13). Catalysed by 5-methyltetrahydrofolate--homocysteine methyltransferase: metH (KUA23_12460).

[Pimeloyl-ACP biosynthesis, BioC-BioH pathway, malonyl-ACP => pimeloyl-ACP (module M00572, partly present)]
1. Malonyl-[acyl-carrier protein] <=> Malonyl-[acp] methyl ester. S-Adenosyl-L-methionine + Malonyl-[acyl-carrier protein] <=> S-Adenosyl-L-homocysteine + Malonyl-[acp] methyl ester (R09543, EC 2.1.1.197). Catalysed by malonyl-CoA O-methyltransferase: bioC (KUA23_27460).
2. Malonyl-[acp] methyl ester <=> 3-Ketoglutaryl-[acp] methyl ester. Malonyl-[acp] methyl ester + Malonyl-[acyl-carrier protein] <=> 3-Ketoglutaryl-[acp] methyl ester + CO2 + Acyl-carrier protein (R10115, EC 2.3.1.179, 2.3.1.41). Catalysed by 3-oxoacyl-[acyl-carrier-protein] synthase I: KUA23_02175, fabB; 3-oxoacyl-[acyl-carrier-protein] synthase II: KUA23_02160, fabF.
3. 3-Ketoglutaryl-[acp] methyl ester <=> 3-Hydroxyglutaryl-[acp] methyl ester. 3-Ketoglutaryl-[acp] methyl ester + NADPH + H+ <=> 3-Hydroxyglutaryl-[acp] methyl ester + NADP+ (R10116, EC 1.1.1.100). Catalysed by 3-oxoacyl-[acyl-carrier protein] reductase: fabG, KUA23_03410, KUA23_05595, KUA23_05600, KUA23_10280, KUA23_15210, KUA23_16770, KUA23_22640.
4. 3-Hydroxyglutaryl-[acp] methyl ester <=> Enoylglutaryl-[acp] methyl ester. 3-Hydroxyglutaryl-[acp] methyl ester <=> Enoylglutaryl-[acp] methyl ester + H2O (R10117, EC 4.2.1.59). Catalysed by 3-hydroxyacyl-[acyl-carrier-protein] dehydratase: fabZ.
5. Enoylglutaryl-[acp] methyl ester <=> Glutaryl-[acp] methyl ester. Reaction R10118.
6. Glutaryl-[acp] methyl ester <=> 3-Ketopimeloyl-[acp] methyl ester. Glutaryl-[acp] methyl ester + Malonyl-[acyl-carrier protein] <=> 3-Ketopimeloyl-[acp] methyl ester + CO2 + Acyl-carrier protein (R10119, EC 2.3.1.179, 2.3.1.41). Catalysed by 3-oxoacyl-[acyl-carrier-protein] synthase I: KUA23_02175, fabB; 3-oxoacyl-[acyl-carrier-protein] synthase II: KUA23_02160, fabF.
7. 3-Ketopimeloyl-[acp] methyl ester <=> 3-Hydroxypimeloyl-[acp] methyl ester. 3-Ketopimeloyl-[acp] methyl ester + NADPH + H+ <=> 3-Hydroxypimeloyl-[acp] methyl ester + NADP+ (R10120, EC 1.1.1.100). Catalysed by 3-oxoacyl-[acyl-carrier protein] reductase: fabG, KUA23_03410, KUA23_05595, KUA23_05600, KUA23_10280, KUA23_15210, KUA23_16770, KUA23_22640.
8. 3-Hydroxypimeloyl-[acp] methyl ester <=> Enoylpimeloyl-[acp] methyl ester. 3-Hydroxypimeloyl-[acp] methyl ester <=> Enoylpimeloyl-[acp] methyl ester + H2O (R10121, EC 4.2.1.59). Catalysed by 3-hydroxyacyl-[acyl-carrier-protein] dehydratase: fabZ.
9. Enoylpimeloyl-[acp] methyl ester <=> Pimeloyl-[acyl-carrier protein] methyl ester. Reaction R10122.
10. Pimeloyl-[acyl-carrier protein] methyl ester <=> Pimeloyl-[acyl-carrier protein]. Reaction R09725.

[Lysine degradation, bacteria, L-lysine => D-lysine => succinate (module M00960, partly present)]
1. L-Lysine <=> D-Lysine (R00460, EC 5.1.1.10). Catalysed by amino-acid racemase: KUA23_15495.
2. D-Lysine <=> 6-Amino-2-oxohexanoate. Reaction R13034.
3. 6-Amino-2-oxohexanoate <=> Delta1-Piperideine-2-carboxylate. 6-Amino-2-oxohexanoate <=> Delta1-Piperideine-2-carboxylate + H2O (R04175). Non-enzymatic.
4. Delta1-Piperideine-2-carboxylate <=> L-Pipecolate. L-Pipecolate + NADP+ <=> Delta1-Piperideine-2-carboxylate + NADPH + H+ (R02203, EC 1.5.1.21). Catalysed by delta1-piperideine-2-carboxylate reductase: KUA23_12665.
5. L-Pipecolate <=> (S)-2,3,4,5-Tetrahydropyridine-2-carboxylate. (S)-2,3,4,5-Tetrahydropyridine-2-carboxylate <=> L-Pipecolate (R08414). Catalysed by L-pipecolate oxidase: KUA23_02810.
6. (S)-2,3,4,5-Tetrahydropyridine-2-carboxylate <=> L-2-Aminoadipate 6-semialdehyde. Reaction R02317.
7. L-2-Aminoadipate 6-semialdehyde <=> L-2-Aminoadipate (R13037). Catalysed by L-aminoadipate-semialdehyde dehydrogenase: KUA23_02805.
8. L-2-Aminoadipate <=> 2-Oxoadipate. L-2-Aminoadipate + 2-Oxoglutarate <=> 2-Oxoadipate + L-Glutamate (R01939, EC 2.6.1.39). Catalysed by 2-aminoadipate transaminase: KUA23_25015.
9. 2-Oxoadipate <=> (R)-2-Hydroxyglutarate. 2-Oxoadipate + Oxygen <=> (R)-2-Hydroxyglutarate + CO2 (R13011, EC 1.13.11.93). Catalysed by 2-oxoadipate dioxygenase/decarboxylase: KUA23_17095.
10. (R)-2-Hydroxyglutarate <=> 2-Oxoglutarate. Reaction R13036.
11. 2-Oxoglutarate <=> Succinate. Reaction R12216.

[NAD biosynthesis, tryptophan => quinolinate => NAD (module M00912, partly present)]
1. L-Tryptophan <=> L-Formylkynurenine. L-Tryptophan + Oxygen <=> L-Formylkynurenine (R00678, EC 1.13.11.11). Catalysed by tryptophan 2,3-dioxygenase: kynA (KUA23_25375).
2. L-Formylkynurenine <=> L-Kynurenine. L-Formylkynurenine + H2O <=> Formate + L-Kynurenine (R01959, EC 3.5.1.9). Catalysed by arylformamidase: kynB (KUA23_25380).
3. L-Kynurenine <=> 3-Hydroxy-L-kynurenine. Reaction R01960.
4. 3-Hydroxy-L-kynurenine <=> 3-Hydroxyanthranilate. 3-Hydroxy-L-kynurenine + H2O <=> 3-Hydroxyanthranilate + L-Alanine (R02668, EC 3.7.1.3). Catalysed by kynureninase: kynU (KUA23_25320).
5. 3-Hydroxyanthranilate <=> 2-Amino-3-carboxymuconate semialdehyde. Reaction R02665.
6. 2-Amino-3-carboxymuconate semialdehyde <=> Quinolinate. Quinolinate + H2O <=> 2-Amino-3-carboxymuconate semialdehyde (R04293). Non-enzymatic.
7. Quinolinate <=> Nicotinate D-ribonucleotide. Reaction R03348 (nadC), as in step 3 of module M00115.
8. Nicotinate D-ribonucleotide <=> Deamino-NAD+. Reaction R03005 (nadD), as in step 4 of module M00115.
9. Deamino-NAD+ <=> NAD+. Reaction R00189 (nadE), as in step 5 of module M00115.

[Thiamine biosynthesis, prokaryotes, AIR (+ DXP/glycine) => TMP/TPP (module M00895, partly present)]
1. Sulfur-carrier protein <=> Adenylyl-[sulfur-carrier protein]. Reaction R07459.
2. Adenylyl-[sulfur-carrier protein] <=> Thiocarboxy-[sulfur-carrier protein]. [Enzyme]-S-sulfanylcysteine + Adenylyl-[sulfur-carrier protein] + Reduced acceptor <=> AMP + Thiocarboxy-[sulfur-carrier protein] + [Enzyme]-cysteine + Acceptor (R07461, EC 2.8.1.4). Catalysed by tRNA uracil 4-sulfurtransferase: thiI (KUA23_01740).
3. New starting compound: Glycine <=> Iminoglycine. Glycine + Oxygen <=> Iminoglycine + Hydrogen peroxide (R07463, EC 1.4.3.19). Catalysed by glycine oxidase: thiO (KUA23_04105).
4. 1-Deoxy-D-xylulose 5-phosphate + Iminoglycine + Thiocarboxy-[sulfur-carrier protein] <=> 2-[(2R,5Z)-2-Carboxy-4-methylthiazol-5(2H)-ylidene]ethyl phosphate. 1-Deoxy-D-xylulose 5-phosphate + Iminoglycine + Thiocarboxy-[sulfur-carrier protein] <=> 2-[(2R,5Z)-2-Carboxy-4-methylthiazol-5(2H)-ylidene]ethyl phosphate + Sulfur-carrier protein + 2 H2O (R10247, EC 2.8.1.10). Catalysed by thiazole synthase: KUA23_28240.
5. 2-[(2R,5Z)-2-Carboxy-4-methylthiazol-5(2H)-ylidene]ethyl phosphate <=> 2-(2-Carboxy-4-methylthiazol-5-yl)ethyl phosphate. Reaction R09977.
